One subsystem of Streptococcus_37 (cgj-tang/MAMBO_MCMC_run), a genome-scale metabolic model of an organism or community that the file does not name: 8 reactions and 5 genes.
The model file names no subsystems; reactions are grouped by the subsystem or pathway that their identifiers have in BiGG, VMH, KEGG or MetaCyc, so a group may be only a fragment of its pathway.

reaction | equation | compartment | EC | gene rule | PMID
Mevalonate NADP oxidoreductase CoA acylating | 2 NADPH + 2 H+ + HMG-CoA -> 2 NADP + CoA + Mevalonic acid | cytosol_0 | 1.1.1.34 | unknown gene | -
ATP:(R)-mevalonate 5-phosphotransferase | ATP + Mevalonic acid <-> ADP + 5-phosphomevalonate | cytosol_0 | 2.7.1.36 | kb|g.3258.peg.1598 | -
ATP:(R)-5-phosphomevalonate phosphotransferase | ATP + 5-phosphomevalonate <-> ADP + 5-diphosphomevalonate | cytosol_0 | 2.7.4.2 | kb|g.3258.peg.1079 | -
ATP:(R)-5-diphosphomevalonate carboxy-lyase (dehydrating) | ATP + 5-diphosphomevalonate -> ADP + Phosphate + CO2 + Isopentenyldiphosphate | cytosol_0 | 4.1.1.33 | kb|g.3258.peg.1576 | -
Isopentenyl-diphosphate delta3-delta2-isomerase | Isopentenyldiphosphate <-> DMAPP | cytosol_0 | 5.3.3.2 | kb|g.3258.peg.1232 | -
Dimethylallyl-diphosphate:isopentenyl-diphosphate | Isopentenyldiphosphate + DMAPP -> PPi + Geranyldiphosphate | cytosol_0 | 2.5.1.1 | unknown gene and (kb|g.3258.peg.573) and unknown genes | -
Geranyl-diphosphate:isopentenyl-diphosphate geranyltrans-transferase | Isopentenyldiphosphate + Geranyldiphosphate -> PPi + Farnesyldiphosphate | cytosol_0 | 2.5.1.10 | unknown gene and (kb|g.3258.peg.573) and unknown genes | -
Undecaprenyl diphosphate synthase | 8 Isopentenyldiphosphate + Farnesyldiphosphate -> 8 PPi + Bactoprenyl diphosphate | cytosol_0 | 2.5.1.31 | unknown gene | -

Subsystem: Terpenoid backbone biosynthesis